A KEGG organism pathway
Organism: Synechocystis sp. LKSZ1 (Prokaryotes > Bacteria > Cyanobacteriota > Synechocystis)
Genes are placed on KEGG's reference pathway by orthology. The organism may not use every step.
Only part of this genome's gene assignments is listed here.

## Reaction sequence 1 (genes listed for only part of it)
1) D-Glucose 1-phosphate => UDP-glucose. Reaction R00289.
2) UDP-glucose => UDP-6-sulfoquinovose. UDP-glucose + Sulfite <=> UDP-6-sulfoquinovose + H2O (R05775, EC 3.13.1.1). Catalysed by UDP-sulfoquinovose synthase: sqdB (OLK001_22910).
3) UDP-6-sulfoquinovose + 1,2-Diacyl-sn-glycerol => Sulfoquinovosyldiacylglycerol. UDP-6-sulfoquinovose + 1,2-Diacyl-sn-glycerol <=> Sulfoquinovosyldiacylglycerol + UDP (R06867). Catalysed by sulfoquinovosyltransferase: sqdX (OLK001_22920).

## Further reactions
  1,2-Diacyl-sn-glycerol => 3-D-Glucosyl-1,2-diacylglycerol. UDP-glucose + 1,2-Diacyl-sn-glycerol <=> UDP + 3-D-Glucosyl-1,2-diacylglycerol (R02689, EC 2.4.1.336). Catalysed by 1,2-diacylglycerol 3-beta-glucosyltransferase: OLK001_16160.
  Acyl-[acyl-carrier protein] => Acyl phosphate. Acyl-[acyl-carrier protein] + Orthophosphate <=> Acyl phosphate + Acyl-carrier protein (R12240, EC 2.3.1.274). Catalysed by phosphate acyltransferase: plsX (OLK001_03960).

Name of this pathway: Glycerolipid metabolism - Synechocystis sp. LKSZ1
KEGG pathway syns00561
Class: Metabolism > Lipid metabolism
